AGORA 1.03 Hafnia alvei ATCC 51873: Alanine and aspartate metabolism
Organism: Hafnia alvei ATCC 51873
12 reactions and 24 genes.

1. Alanine Racemase (ALAR), EC 5.1.1.1
   L-alanine <=> D-alanine  (cytosol)
   Genes: 1002364.3.peg.2377 or 1002364.3.peg.2604

2. D-alanine--D-alanine ligase (EC 6.3.2.4) (ALAALA)
   2 D-alanine + ATP => ADP + D-Alanyl-D-alanine + H+ + phosphate  (cytosol)
   Genes: unknown gene

3. D-Amino acid dehydrogenase (DAAD), EC 1.4.99.1
   D-alanine + FAD + H2O => FADH2 + Ammonium + pyruvate  (cytosol)
   Genes: g.23113.CDS.2281

4. N-Acetyl-L-Aspartate Amidohydrolase (NACASPAH), EC 3.5.1.14, 3.5.1.15
   N-acetyl-L-aspartate(2-) + H2O => acetate + L-aspartate(1-)  (cytosol)
   Genes: g.23113.CDS.1283 or g.23113.CDS.2277

5. argininosuccinate synthase, reversible (ARGSSr)
   L-aspartate(1-) + ATP + L-citrulline <=> AMP + N(omega)-(L-Arginino)succinate + H+ + Diphosphate  (cytosol)
   Genes: 1002364.3.peg.2941

6. Argininosuccinate Lyase (ARGSL), EC 4.3.2.1
   N(omega)-(L-Arginino)succinate <=> L-argininium(1+) + Fumarate  (cytosol)
   Genes: 1002364.3.peg.2942

7. Asparagine Synthase (Glutamine-Hydrolysing) (ASNS1), EC 6.3.5.4
   L-aspartate(1-) + ATP + L-glutamine + H2O => AMP + L-asparagine + L-glutamate(1-) + H+ + Diphosphate  (cytosol)
   Genes: 1002364.3.peg.4021

8. L Aspartate ammonia ligase ADP forming (ASPNH4L)
   L-aspartate(1-) + ATP + Ammonium <=> ADP + L-asparagine + H+ + phosphate  (cytosol)
   Genes: g.23113.CDS.4474

9. L-Asparagine Amidohydrolase / Cyanoamino Acid Metabolism / Nitrogen Metabolism Ec:3.5.1.1 Ec:3.5.1.38 (r0127)
   L-asparagine + H2O => L-aspartate(1-) + Ammonium  (cytosol)
   Genes: 1002364.3.peg.2393 or 1002364.3.peg.3262 or 1002364.3.peg.3660

10. asparagine synthetase (ASNS2), EC 6.3.1.1, 6.3.5.4
   L-aspartate(1-) + ATP + Ammonium => AMP + L-asparagine + H+ + Diphosphate  (cytosol)
   Genes: 1002364.3.peg.2793

11. L-aspartase (ASPT), EC 4.3.1.1
   L-aspartate(1-) => Fumarate + Ammonium  (cytosol)
   Genes: 1002364.3.peg.152 or 1002364.3.peg.3417 or 1002364.3.peg.4223

12. Aspartate Transaminase (ASPTA), EC 2.6.1.1
   2-Oxoglutarate + L-aspartate(1-) <=> L-glutamate(1-) + Oxaloacetate  (cytosol)
   Genes: 1002364.3.peg.2103 or 1002364.3.peg.2352 or 1002364.3.peg.2543 or 1002364.3.peg.3629 or 1002364.3.peg.382 or 1002364.3.peg.3907 or 1002364.3.peg.4404 or 1002364.3.peg.634